Sco-GEM (hongzhonglu/AlphaGEM): Transport (part 5 of 22)
Organism: Streptomyces coelicolor A3(2)
206 reactions and 399 genes.
The model file names no subsystems; reactions are grouped by the subsystem or pathway that their identifiers have in BiGG, VMH, KEGG or MetaCyc, so a group may be only a fragment of its pathway.

reaction | equation | compartment | EC | gene rule | PMID
(continued) (nuoA2 and nuoB2 and nuoC and nuoD2 and nuoE and nuoF and nuoG and nuoH and nuoI2 and nuoJ and nuoK2 and SCO6954 and nuoM and nuoN) or (nuoA and nuoB and nuoC and nuoD and nuoE and nuoF and nuoG and nuoH and nuoI2 and nuoJ and nuoK2 and SCO6954 and nuoM and nuoN) or (nuoA2 and nuoB and nuoC and nuoD and nuoE and nuoF and nuoG and nuoH and nuoI2 and nuoJ and nuoK2 and SCO6954 and nuoM and nuoN) or (nuoA and nuoB2 and nuoC and nuoD and nuoE and nuoF and nuoG and nuoH and nuoI2 and nuoJ and nuoK2 and SCO6954 and nuoM and nuoN) or (nuoA2 and nuoB2 and nuoC and nuoD and nuoE and nuoF and nuoG and nuoH and nuoI2 and nuoJ and nuoK2 and SCO6954 and nuoM and nuoN) or (nuoA and nuoB and nuoC and nuoD2 and nuoE and SCO6560 and nuoG and nuoH and nuoI2 and nuoJ and nuoK2 and SCO6954 and nuoM and nuoN) or (nuoA2 and nuoB and nuoC and nuoD2 and nuoE and SCO6560 and nuoG and nuoH and nuoI2 and nuoJ and nuoK2 and SCO6954 and nuoM and nuoN) or (nuoA and nuoB2 and nuoC and nuoD2 and nuoE and SCO6560 and nuoG and nuoH and nuoI2 and nuoJ and nuoK2 and SCO6954 and nuoM and nuoN) or (nuoA2 and nuoB2 and nuoC and nuoD2 and nuoE and SCO6560 and nuoG and nuoH and nuoI2 and nuoJ and nuoK2 and SCO6954 and nuoM and nuoN) or (nuoA and nuoB and nuoC and nuoD and nuoE and SCO6560 and nuoG and nuoH and nuoI2 and nuoJ and nuoK2 and SCO6954 and nuoM and nuoN) or (nuoA2 and nuoB and nuoC and nuoD and nuoE and SCO6560 and nuoG and nuoH and nuoI2 and nuoJ and nuoK2 and SCO6954 and nuoM and nuoN) or (nuoA and nuoB2 and nuoC and nuoD and nuoE and SCO6560 and nuoG and nuoH and nuoI2 and nuoJ and nuoK2 and SCO6954 and nuoM and nuoN) or (nuoA2 and nuoB2 and nuoC and nuoD and nuoE and SCO6560 and nuoG and nuoH and nuoI2 and nuoJ and nuoK2 and SCO6954 and nuoM and nuoN) or (nuoA and nuoB and nuoC and nuoD2 and nuoE and nuoF and nuoG and nuoH2 and nuoI2 and nuoJ and nuoK2 and SCO6954 and nuoM and nuoN) or (nuoA2 and nuoB and nuoC and nuoD2 and nuoE and nuoF and nuoG and nuoH2 and nuoI2 and nuoJ and nuoK2 and SCO6954 and nuoM and nuoN) or (nuoA and nuoB2 and nuoC and nuoD2 and nuoE and nuoF and nuoG and nuoH2 and nuoI2 and nuoJ and nuoK2 and SCO6954 and nuoM and nuoN) or (nuoA2 and nuoB2 and nuoC and nuoD2 and nuoE and nuoF and nuoG and nuoH2 and nuoI2 and nuoJ and nuoK2 and SCO6954 and nuoM and nuoN) or (nuoA and nuoB and nuoC and nuoD and nuoE and nuoF and nuoG and nuoH2 and nuoI2 and nuoJ and nuoK2 and SCO6954 and nuoM and nuoN) or (nuoA2 and nuoB and nuoC and nuoD and nuoE and nuoF and nuoG and nuoH2 and nuoI2 and nuoJ and nuoK2 and SCO6954 and nuoM and nuoN) or (nuoA and nuoB2 and nuoC and nuoD and nuoE and nuoF and nuoG and nuoH2 and nuoI2 and nuoJ and nuoK2 and SCO6954 and nuoM and nuoN) or (nuoA2 and nuoB2 and nuoC and nuoD and nuoE and nuoF and nuoG and nuoH2 and nuoI2 and nuoJ and nuoK2 and SCO6954 and nuoM and nuoN) or (nuoA and nuoB and nuoC and nuoD2 and nuoE and SCO6560 and nuoG and nuoH2 and nuoI2 and nuoJ and nuoK2 and SCO6954 and nuoM and nuoN) or (nuoA2 and nuoB and nuoC and nuoD2 and nuoE and SCO6560 and nuoG and nuoH2 and nuoI2 and nuoJ and nuoK2 and SCO6954 and nuoM and nuoN) or (nuoA and nuoB2 and nuoC and nuoD2 and nuoE and SCO6560 and nuoG and nuoH2 and nuoI2 and nuoJ and nuoK2 and SCO6954 and nuoM and nuoN) or (nuoA2 and nuoB2 and nuoC and nuoD2 and nuoE and SCO6560 and nuoG and nuoH2 and nuoI2 and nuoJ and nuoK2 and SCO6954 and nuoM and nuoN) or (nuoA and nuoB and nuoC and nuoD and nuoE and SCO6560 and nuoG and nuoH2 and nuoI2 and nuoJ and nuoK2 and SCO6954 and nuoM and nuoN) or (nuoA2 and nuoB and nuoC and nuoD and nuoE and SCO6560 and nuoG and nuoH2 and nuoI2 and nuoJ and nuoK2 and SCO6954 and nuoM and nuoN) or (nuoA and nuoB2 and nuoC and nuoD and nuoE and SCO6560 and nuoG and nuoH2 and nuoI2 and nuoJ and nuoK2 and SCO6954 and nuoM and nuoN) or (nuoA2 and nuoB2 and nuoC and nuoD and nuoE and SCO6560 and nuoG and nuoH2 and nuoI2 and nuoJ and nuoK2 and SCO6954 and nuoM and nuoN) or (nuoA and nuoB and nuoC and nuoD2 and nuoE and nuoF and nuoG and nuoH and nuoI and nuoJ2 and nuoK2 and SCO6954 and nuoM and nuoN) or (nuoA2 and nuoB and nuoC and nuoD2 and nuoE and nuoF and nuoG and nuoH and nuoI and nuoJ2 and nuoK2 and SCO6954 and nuoM and nuoN) or (nuoA and nuoB2 and nuoC and nuoD2 and nuoE and nuoF and nuoG and nuoH and nuoI and nuoJ2 and nuoK2 and SCO6954 and nuoM and nuoN) or (nuoA2 and nuoB2 and nuoC and nuoD2 and nuoE and nuoF and nuoG and nuoH and nuoI and nuoJ2 and nuoK2 and SCO6954 and nuoM and nuoN) or (nuoA and nuoB and nuoC and nuoD and nuoE and nuoF and nuoG and nuoH and nuoI and nuoJ2 and nuoK2 and SCO6954 and nuoM and nuoN) or (nuoA2 and nuoB and nuoC and nuoD and nuoE and nuoF and nuoG and nuoH and nuoI and nuoJ2 and nuoK2 and SCO6954 and nuoM and nuoN) or (nuoA and nuoB2 and nuoC and nuoD and nuoE and nuoF and nuoG and nuoH and nuoI and nuoJ2 and nuoK2 and SCO6954 and nuoM and nuoN) or (nuoA2 and nuoB2 and nuoC and nuoD and nuoE and nuoF and nuoG and nuoH and nuoI and nuoJ2 and nuoK2 and SCO6954 and nuoM and nuoN) or (nuoA and nuoB and nuoC and nuoD2 and nuoE and SCO6560 and nuoG and nuoH and nuoI and nuoJ2 and nuoK2 and SCO6954 and nuoM and nuoN) or (nuoA2 and nuoB and nuoC and nuoD2 and nuoE and SCO6560 and nuoG and nuoH and nuoI and nuoJ2 and nuoK2 and SCO6954 and nuoM and nuoN) or (nuoA and nuoB2 and nuoC and nuoD2 and nuoE and SCO6560 and nuoG and nuoH and nuoI and nuoJ2 and nuoK2 and SCO6954 and nuoM and nuoN) or (nuoA2 and nuoB2 and nuoC and nuoD2 and nuoE and SCO6560 and nuoG and nuoH and nuoI and nuoJ2 and nuoK2 and SCO6954 and nuoM and nuoN) or (nuoA and nuoB and nuoC and nuoD and nuoE and SCO6560 and nuoG and nuoH and nuoI and nuoJ2 and nuoK2 and SCO6954 and nuoM and nuoN) or (nuoA2 and nuoB and nuoC and nuoD and nuoE and SCO6560 and nuoG and nuoH and nuoI and nuoJ2 and nuoK2 and SCO6954 and nuoM and nuoN) or (nuoA and nuoB2 and nuoC and nuoD and nuoE and SCO6560 and nuoG and nuoH and nuoI and nuoJ2 and nuoK2 and SCO6954 and nuoM and nuoN) or (nuoA2 and nuoB2 and nuoC and nuoD and nuoE and SCO6560 and nuoG and nuoH and nuoI and nuoJ2 and nuoK2 and SCO6954 and nuoM and nuoN) or (nuoA and nuoB and nuoC and nuoD2 and nuoE and nuoF and nuoG and nuoH2 and nuoI and nuoJ2 and nuoK2 and SCO6954 and nuoM and nuoN) or (nuoA2 and nuoB and nuoC and nuoD2 and nuoE and nuoF and nuoG and nuoH2 and nuoI and nuoJ2 and nuoK2 and SCO6954 and nuoM and nuoN) or (nuoA and nuoB2 and nuoC and nuoD2 and nuoE and nuoF and nuoG and nuoH2 and nuoI and nuoJ2 and nuoK2 and SCO6954 and nuoM and nuoN) or (nuoA2 and nuoB2 and nuoC and nuoD2 and nuoE and nuoF and nuoG and nuoH2 and nuoI and nuoJ2 and nuoK2 and SCO6954 and nuoM and nuoN) or (nuoA and nuoB and nuoC and nuoD and nuoE and nuoF and nuoG and nuoH2 and nuoI and nuoJ2 and nuoK2 and SCO6954 and nuoM and nuoN) or (nuoA2 and nuoB and nuoC and nuoD and nuoE and nuoF and nuoG and nuoH2 and nuoI and nuoJ2 and nuoK2 and SCO6954 and nuoM and nuoN) or (nuoA and nuoB2 and nuoC and nuoD and nuoE and nuoF and nuoG and nuoH2 and nuoI and nuoJ2 and nuoK2 and SCO6954 and nuoM and nuoN) or (nuoA2 and nuoB2 and nuoC and nuoD and nuoE and nuoF and nuoG and nuoH2 and nuoI and nuoJ2 and nuoK2 and SCO6954 and nuoM and nuoN) or (nuoA and nuoB and nuoC and nuoD2 and nuoE and SCO6560 and nuoG and nuoH2 and nuoI and nuoJ2 and nuoK2 and SCO6954 and nuoM and nuoN) or (nuoA2 and nuoB and nuoC and nuoD2 and nuoE and SCO6560 and nuoG and nuoH2 and nuoI and nuoJ2 and nuoK2 and SCO6954 and nuoM and nuoN) or (nuoA and nuoB2 and nuoC and nuoD2 and nuoE and SCO6560 and nuoG and nuoH2 and nuoI and nuoJ2 and nuoK2 and SCO6954 and nuoM and nuoN) or (nuoA2 and nuoB2 and nuoC and nuoD2 and nuoE and SCO6560 and nuoG and nuoH2 and nuoI and nuoJ2 and nuoK2 and SCO6954 and nuoM and nuoN) or (nuoA and nuoB and nuoC and nuoD and nuoE and SCO6560 and nuoG and nuoH2 and nuoI and nuoJ2 and nuoK2 and SCO6954 and nuoM and nuoN) or (nuoA2 and nuoB and nuoC and nuoD and nuoE and SCO6560 and nuoG and nuoH2 and nuoI and nuoJ2 and nuoK2 and SCO6954 and nuoM and nuoN) or (nuoA and nuoB2 and nuoC and nuoD and nuoE and SCO6560 and nuoG and nuoH2 and nuoI and nuoJ2 and nuoK2 and SCO6954 and nuoM and nuoN) or (nuoA2 and nuoB2 and nuoC and nuoD and nuoE and SCO6560 and nuoG and nuoH2 and nuoI and nuoJ2 and nuoK2 and SCO6954 and nuoM and nuoN) or (nuoA and nuoB and nuoC and nuoD2 and nuoE and nuoF and nuoG and nuoH and nuoI2 and nuoJ2 and nuoK2 and SCO6954 and nuoM and nuoN) or (nuoA2 and nuoB and nuoC and nuoD2 and nuoE and nuoF and nuoG and nuoH and nuoI2 and nuoJ2 and nuoK2 and SCO6954 and nuoM and nuoN) or (nuoA and nuoB2 and nuoC and nuoD2 and nuoE and nuoF and nuoG and nuoH and nuoI2 and nuoJ2 and nuoK2 and SCO6954 and nuoM and nuoN) or (nuoA2 and nuoB2 and nuoC and nuoD2 and nuoE and nuoF and nuoG and nuoH and nuoI2 and nuoJ2 and nuoK2 and SCO6954 and nuoM and nuoN) or (nuoA and nuoB and nuoC and nuoD and nuoE and nuoF and nuoG and nuoH and nuoI2 and nuoJ2 and nuoK2 and SCO6954 and nuoM and nuoN) or (nuoA2 and nuoB and nuoC and nuoD and nuoE and nuoF and nuoG and nuoH and nuoI2 and nuoJ2 and nuoK2 and SCO6954 and nuoM and nuoN) or (nuoA and nuoB2 and nuoC and nuoD and nuoE and nuoF and nuoG and nuoH and nuoI2 and nuoJ2 and nuoK2 and SCO6954 and nuoM and nuoN) or (nuoA2 and nuoB2 and nuoC and nuoD and nuoE and nuoF and nuoG and nuoH and nuoI2 and nuoJ2 and nuoK2 and SCO6954 and nuoM and nuoN) or (nuoA and nuoB and nuoC and nuoD2 and nuoE and SCO6560 and nuoG and nuoH and nuoI2 and nuoJ2 and nuoK2 and SCO6954 and nuoM and nuoN) or (nuoA2 and nuoB and nuoC and nuoD2 and nuoE and SCO6560 and nuoG and nuoH and nuoI2 and nuoJ2 and nuoK2 and SCO6954 and nuoM and nuoN) or (nuoA and nuoB2 and nuoC and nuoD2 and nuoE and SCO6560 and nuoG and nuoH and nuoI2 and nuoJ2 and nuoK2 and SCO6954 and nuoM and nuoN) or (nuoA2 and nuoB2 and nuoC and nuoD2 and nuoE and SCO6560 and nuoG and nuoH and nuoI2 and nuoJ2 and nuoK2 and SCO6954 and nuoM and nuoN) or (nuoA and nuoB and nuoC and nuoD and nuoE and SCO6560 and nuoG and nuoH and nuoI2 and nuoJ2 and nuoK2 and SCO6954 and nuoM and nuoN) or (nuoA2 and nuoB and nuoC and nuoD and nuoE and SCO6560 and nuoG and nuoH and nuoI2 and nuoJ2 and nuoK2 and SCO6954 and nuoM and nuoN) or (nuoA and nuoB2 and nuoC and nuoD and nuoE and SCO6560 and nuoG and nuoH and nuoI2 and nuoJ2 and nuoK2 and SCO6954 and nuoM and nuoN) or (nuoA2 and nuoB2 and nuoC and nuoD and nuoE and SCO6560 and nuoG and nuoH and nuoI2 and nuoJ2 and nuoK2 and SCO6954 and nuoM and nuoN) or (nuoA and nuoB and nuoC and nuoD2 and nuoE and nuoF and nuoG and nuoH2 and nuoI2 and nuoJ2 and nuoK2 and SCO6954 and nuoM and nuoN) or (nuoA2 and nuoB and nuoC and nuoD2 and nuoE and nuoF and nuoG and nuoH2 and nuoI2 and nuoJ2 and nuoK2 and SCO6954 and nuoM and nuoN) or (nuoA and nuoB2 and nuoC and nuoD2 and nuoE and nuoF and nuoG and nuoH2 and nuoI2 and nuoJ2 and nuoK2 and SCO6954 and nuoM and nuoN) or (nuoA2 and nuoB2 and nuoC and nuoD2 and nuoE and nuoF and nuoG and nuoH2 and nuoI2 and nuoJ2 and nuoK2 and SCO6954 and nuoM and nuoN) or (nuoA and nuoB and nuoC and nuoD and nuoE and nuoF and nuoG and nuoH2 and nuoI2 and nuoJ2 and nuoK2 and SCO6954 and nuoM and nuoN) or (nuoA2 and nuoB and nuoC and nuoD and nuoE and nuoF and nuoG and nuoH2 and nuoI2 and nuoJ2 and nuoK2 and SCO6954 and nuoM and nuoN) or (nuoA and nuoB2 and nuoC and nuoD and nuoE and nuoF and nuoG and nuoH2 and nuoI2 and nuoJ2 and nuoK2 and SCO6954 and nuoM and nuoN) or (nuoA2 and nuoB2 and nuoC and nuoD and nuoE and nuoF and nuoG and nuoH2 and nuoI2 and nuoJ2 and nuoK2 and SCO6954 and nuoM and nuoN) or (nuoA and nuoB and nuoC and nuoD2 and nuoE and SCO6560 and nuoG and nuoH2 and nuoI2 and nuoJ2 and nuoK2 and SCO6954 and nuoM and nuoN) or (nuoA2 and nuoB and nuoC and nuoD2 and nuoE and SCO6560 and nuoG and nuoH2 and nuoI2 and nuoJ2 and nuoK2 and SCO6954 and nuoM and nuoN) or (nuoA and nuoB2 and nuoC and nuoD2 and nuoE and SCO6560 and nuoG and nuoH2 and nuoI2 and nuoJ2 and nuoK2 and SCO6954 and nuoM and nuoN) or (nuoA2 and nuoB2 and nuoC and nuoD2 and nuoE and SCO6560 and nuoG and nuoH2 and nuoI2 and nuoJ2 and nuoK2 and SCO6954 and nuoM and nuoN) or (nuoA and nuoB and nuoC and nuoD and nuoE and SCO6560 and nuoG and nuoH2 and nuoI2 and nuoJ2 and nuoK2 and SCO6954 and nuoM and nuoN) or (nuoA2 and nuoB and nuoC and nuoD and nuoE and SCO6560 and nuoG and nuoH2 and nuoI2 and nuoJ2 and nuoK2 and SCO6954 and nuoM and nuoN) or (nuoA and nuoB2 and nuoC and nuoD and nuoE and SCO6560 and nuoG and nuoH2 and nuoI2 and nuoJ2 and nuoK2 and SCO6954 and nuoM and nuoN) or (nuoA2 and nuoB2 and nuoC and nuoD and nuoE and SCO6560 and nuoG and nuoH2 and nuoI2 and nuoJ2 and nuoK2 and SCO6954 and nuoM and nuoN) or (nuoA and nuoB and nuoC and nuoD2 and nuoE and nuoF and nuoG and nuoH and nuoI and nuoJ and nuoK and nuoL and nuoM2 and nuoN) or (nuoA2 and nuoB and nuoC and nuoD2 and nuoE and nuoF and nuoG and nuoH and nuoI and nuoJ and nuoK and nuoL and nuoM2 and nuoN) or (nuoA and nuoB2 and nuoC and nuoD2 and nuoE and nuoF and nuoG and nuoH and nuoI and nuoJ and nuoK and nuoL and nuoM2 and nuoN) or (nuoA2 and nuoB2 and nuoC and nuoD2 and nuoE and nuoF and nuoG and nuoH and nuoI and nuoJ and nuoK and nuoL and nuoM2 and nuoN) or (nuoA and nuoB and nuoC and nuoD and nuoE and nuoF and nuoG and nuoH and nuoI and nuoJ and nuoK and nuoL and nuoM2 and nuoN) or (nuoA2 and nuoB and nuoC and nuoD and nuoE and nuoF and nuoG and nuoH and nuoI and nuoJ and nuoK and nuoL and nuoM2 and nuoN) or (nuoA and nuoB2 and nuoC and nuoD and nuoE and nuoF and nuoG and nuoH and nuoI and nuoJ and nuoK and nuoL and nuoM2 and nuoN) or (nuoA2 and nuoB2 and nuoC and nuoD and nuoE and nuoF and nuoG and nuoH and nuoI and nuoJ and nuoK and nuoL and nuoM2 and nuoN) or (nuoA and nuoB and nuoC and nuoD2 and nuoE and SCO6560 and nuoG and nuoH and nuoI and nuoJ and nuoK and nuoL and nuoM2 and nuoN) or (nuoA2 and nuoB and nuoC and nuoD2 and nuoE and SCO6560 and nuoG and nuoH and nuoI and nuoJ and nuoK and nuoL and nuoM2 and nuoN) or (nuoA and nuoB2 and nuoC and nuoD2 and nuoE and SCO6560 and nuoG and nuoH and nuoI and nuoJ and nuoK and nuoL and nuoM2 and nuoN) or (nuoA2 and nuoB2 and nuoC and nuoD2 and nuoE and SCO6560 and nuoG and nuoH and nuoI and nuoJ and nuoK and nuoL and nuoM2 and nuoN) or (nuoA and nuoB and nuoC and nuoD and nuoE and SCO6560 and nuoG and nuoH and nuoI and nuoJ and nuoK and nuoL and nuoM2 and nuoN) or (nuoA2 and nuoB and nuoC and nuoD and nuoE and SCO6560 and nuoG and nuoH and nuoI and nuoJ and nuoK and nuoL and nuoM2 and nuoN) or (nuoA and nuoB2 and nuoC and nuoD and nuoE and SCO6560 and nuoG and nuoH and nuoI and nuoJ and nuoK and nuoL and nuoM2 and nuoN) or (nuoA2 and nuoB2 and nuoC and nuoD and nuoE and SCO6560 and nuoG and nuoH and nuoI and nuoJ and nuoK and nuoL and nuoM2 and nuoN) or (nuoA and nuoB and nuoC and nuoD2 and nuoE and nuoF and nuoG and nuoH2 and nuoI and nuoJ and nuoK and nuoL and nuoM2 and nuoN) or (nuoA2 and nuoB and nuoC and nuoD2 and nuoE and nuoF and nuoG and nuoH2 and nuoI and nuoJ and nuoK and nuoL and nuoM2 and nuoN) or (nuoA and nuoB2 and nuoC and nuoD2 and nuoE and nuoF and nuoG and nuoH2 and nuoI and nuoJ and nuoK and nuoL and nuoM2 and nuoN) or (nuoA2 and nuoB2 and nuoC and nuoD2 and nuoE and nuoF and nuoG and nuoH2 and nuoI and nuoJ and nuoK and nuoL and nuoM2 and nuoN) or (nuoA and nuoB and nuoC and nuoD and nuoE and nuoF and nuoG and nuoH2 and nuoI and nuoJ and nuoK and nuoL and nuoM2 and nuoN) or (nuoA2 and nuoB and nuoC and nuoD and nuoE and nuoF and nuoG and nuoH2 and nuoI and nuoJ and nuoK and nuoL and nuoM2 and nuoN) or (nuoA and nuoB2 and nuoC and nuoD and nuoE and nuoF and nuoG and nuoH2 and nuoI and nuoJ and nuoK and nuoL and nuoM2 and nuoN) or (nuoA2 and nuoB2 and nuoC and nuoD and nuoE and nuoF and nuoG and nuoH2 and nuoI and nuoJ and nuoK and nuoL and nuoM2 and nuoN) or (nuoA and nuoB and nuoC and nuoD2 and nuoE and SCO6560 and nuoG and nuoH2 and nuoI and nuoJ and nuoK and nuoL and nuoM2 and nuoN) or (nuoA2 and nuoB and nuoC and nuoD2 and nuoE and SCO6560 and nuoG and nuoH2 and nuoI and nuoJ and nuoK and nuoL and nuoM2 and nuoN) or (nuoA and nuoB2 and nuoC and nuoD2 and nuoE and SCO6560 and nuoG and nuoH2 and nuoI and nuoJ and nuoK and nuoL and nuoM2 and nuoN) or (nuoA2 and nuoB2 and nuoC and nuoD2 and nuoE and SCO6560 and nuoG and nuoH2 and nuoI and nuoJ and nuoK and nuoL and nuoM2 and nuoN) or (nuoA and nuoB and nuoC and nuoD and nuoE and SCO6560 and nuoG and nuoH2 and nuoI and nuoJ and nuoK and nuoL and nuoM2 and nuoN) or (nuoA2 and nuoB and nuoC and nuoD and nuoE and SCO6560 and nuoG and nuoH2 and nuoI and nuoJ and nuoK and nuoL and nuoM2 and nuoN) or (nuoA and nuoB2 and nuoC and nuoD and nuoE and SCO6560 and nuoG and nuoH2 and nuoI and nuoJ and nuoK and nuoL and nuoM2 and nuoN) or (nuoA2 and nuoB2 and nuoC and nuoD and nuoE and SCO6560 and nuoG and nuoH2 and nuoI and nuoJ and nuoK and nuoL and nuoM2 and nuoN) or (nuoA and nuoB and nuoC and nuoD2 and nuoE and nuoF and nuoG and nuoH and nuoI2 and nuoJ and nuoK and nuoL and nuoM2 and nuoN) or (nuoA2 and nuoB and nuoC and nuoD2 and nuoE and nuoF and nuoG and nuoH and nuoI2 and nuoJ and nuoK and nuoL and nuoM2 and nuoN) or (nuoA and nuoB2 and nuoC and nuoD2 and nuoE and nuoF and nuoG and nuoH and nuoI2 and nuoJ and nuoK and nuoL and nuoM2 and nuoN) or (nuoA2 and nuoB2 and nuoC and nuoD2 and nuoE and nuoF and nuoG and nuoH and nuoI2 and nuoJ and nuoK and nuoL and nuoM2 and nuoN) or (nuoA and nuoB and nuoC and nuoD and nuoE and nuoF and nuoG and nuoH and nuoI2 and nuoJ and nuoK and nuoL and nuoM2 and nuoN) or (nuoA2 and nuoB and nuoC and nuoD and nuoE and nuoF and nuoG and nuoH and nuoI2 and nuoJ and nuoK and nuoL and nuoM2 and nuoN) or (nuoA and nuoB2 and nuoC and nuoD and nuoE and nuoF and nuoG and nuoH and nuoI2 and nuoJ and nuoK and nuoL and nuoM2 and nuoN) or (nuoA2 and nuoB2 and nuoC and nuoD and nuoE and nuoF and nuoG and nuoH and nuoI2 and nuoJ and nuoK and nuoL and nuoM2 and nuoN) or (nuoA and nuoB and nuoC and nuoD2 and nuoE and SCO6560 and nuoG and nuoH and nuoI2 and nuoJ and nuoK and nuoL and nuoM2 and nuoN) or (nuoA2 and nuoB and nuoC and nuoD2 and nuoE and SCO6560 and nuoG and nuoH and nuoI2 and nuoJ and nuoK and nuoL and nuoM2 and nuoN) or (nuoA and nuoB2 and nuoC and nuoD2 and nuoE and SCO6560 and nuoG and nuoH and nuoI2 and nuoJ and nuoK and nuoL and nuoM2 and nuoN) or (nuoA2 and nuoB2 and nuoC and nuoD2 and nuoE and SCO6560 and nuoG and nuoH and nuoI2 and nuoJ and nuoK and nuoL and nuoM2 and nuoN) or (nuoA and nuoB and nuoC and nuoD and nuoE and SCO6560 and nuoG and nuoH and nuoI2 and nuoJ and nuoK and nuoL and nuoM2 and nuoN) or (nuoA2 and nuoB and nuoC and nuoD and nuoE and SCO6560 and nuoG and nuoH and nuoI2 and nuoJ and nuoK and nuoL and nuoM2 and nuoN) or (nuoA and nuoB2 and nuoC and nuoD and nuoE and SCO6560 and nuoG and nuoH and nuoI2 and nuoJ and nuoK and nuoL and nuoM2 and nuoN) or (nuoA2 and nuoB2 and nuoC and nuoD and nuoE and SCO6560 and nuoG and nuoH and nuoI2 and nuoJ and nuoK and nuoL and nuoM2 and nuoN) or (nuoA and nuoB and nuoC and nuoD2 and nuoE and nuoF and nuoG and nuoH2 and nuoI2 and nuoJ and nuoK and nuoL and nuoM2 and nuoN) or (nuoA2 and nuoB and nuoC and nuoD2 and nuoE and nuoF and nuoG and nuoH2 and nuoI2 and nuoJ and nuoK and nuoL and nuoM2 and nuoN) or (nuoA and nuoB2 and nuoC and nuoD2 and nuoE and nuoF and nuoG and nuoH2 and nuoI2 and nuoJ and nuoK and nuoL and nuoM2 and nuoN) or (nuoA2 and nuoB2 and nuoC and nuoD2 and nuoE and nuoF and nuoG and nuoH2 and nuoI2 and nuoJ and nuoK and nuoL and nuoM2 and nuoN) or (nuoA and nuoB and nuoC and nuoD and nuoE and nuoF and nuoG and nuoH2 and nuoI2 and nuoJ and nuoK and nuoL and nuoM2 and nuoN) or (nuoA2 and nuoB and nuoC and nuoD and nuoE and nuoF and nuoG and nuoH2 and nuoI2 and nuoJ and nuoK and nuoL and nuoM2 and nuoN) or (nuoA and nuoB2 and nuoC and nuoD and nuoE and nuoF and nuoG and nuoH2 and nuoI2 and nuoJ and nuoK and nuoL and nuoM2 and nuoN) or (nuoA2 and nuoB2 and nuoC and nuoD and nuoE and nuoF and nuoG and nuoH2 and nuoI2 and nuoJ and nuoK and nuoL and nuoM2 and nuoN) or (nuoA and nuoB and nuoC and nuoD2 and nuoE and SCO6560 and nuoG and nuoH2 and nuoI2 and nuoJ and nuoK and nuoL and nuoM2 and nuoN) or (nuoA2 and nuoB and nuoC and nuoD2 and nuoE and SCO6560 and nuoG and nuoH2 and nuoI2 and nuoJ and nuoK and nuoL and nuoM2 and nuoN) or (nuoA and nuoB2 and nuoC and nuoD2 and nuoE and SCO6560 and nuoG and nuoH2 and nuoI2 and nuoJ and nuoK and nuoL and nuoM2 and nuoN) or (nuoA2 and nuoB2 and nuoC and nuoD2 and nuoE and SCO6560 and nuoG and nuoH2 and nuoI2 and nuoJ and nuoK and nuoL and nuoM2 and nuoN) or (nuoA and nuoB and nuoC and nuoD and nuoE and SCO6560 and nuoG and nuoH2 and nuoI2 and nuoJ and nuoK and nuoL and nuoM2 and nuoN) or (nuoA2 and nuoB and nuoC and nuoD and nuoE and SCO6560 and nuoG and nuoH2 and nuoI2 and nuoJ and nuoK and nuoL and nuoM2 and nuoN) or (nuoA and nuoB2 and nuoC and nuoD and nuoE and SCO6560 and nuoG and nuoH2 and nuoI2 and nuoJ and nuoK and nuoL and nuoM2 and nuoN) or (nuoA2 and nuoB2 and nuoC and nuoD and nuoE and SCO6560 and nuoG and nuoH2 and nuoI2 and nuoJ and nuoK and nuoL and nuoM2 and nuoN) or (nuoA and nuoB and nuoC and nuoD2 and nuoE and nuoF and nuoG and nuoH and nuoI and nuoJ2 and nuoK and nuoL and nuoM2 and nuoN) or (nuoA2 and nuoB and nuoC and nuoD2 and nuoE and nuoF and nuoG and nuoH and nuoI and nuoJ2 and nuoK and nuoL and nuoM2 and nuoN) or (nuoA and nuoB2 and nuoC and nuoD2 and nuoE and nuoF and nuoG and nuoH and nuoI and nuoJ2 and nuoK and nuoL and nuoM2 and nuoN) or (nuoA2 and nuoB2 and nuoC and nuoD2 and nuoE and nuoF and nuoG and nuoH and nuoI and nuoJ2 and nuoK and nuoL and nuoM2 and nuoN) or (nuoA and nuoB and nuoC and nuoD and nuoE and nuoF and nuoG and nuoH and nuoI and nuoJ2 and nuoK and nuoL and nuoM2 and nuoN) or (nuoA2 and nuoB and nuoC and nuoD and nuoE and nuoF and nuoG and nuoH and nuoI and nuoJ2 and nuoK and nuoL and nuoM2 and nuoN) or (nuoA and nuoB2 and nuoC and nuoD and nuoE and nuoF and nuoG and nuoH and nuoI and nuoJ2 and nuoK and nuoL and nuoM2 and nuoN) or (nuoA2 and nuoB2 and nuoC and nuoD and nuoE and nuoF and nuoG and nuoH and nuoI and nuoJ2 and nuoK and nuoL and nuoM2 and nuoN) or (nuoA and nuoB and nuoC and nuoD2 and nuoE and SCO6560 and nuoG and nuoH and nuoI and nuoJ2 and nuoK and nuoL and nuoM2 and nuoN) or (nuoA2 and nuoB and nuoC and nuoD2 and nuoE and SCO6560 and nuoG and nuoH and nuoI and nuoJ2 and nuoK and nuoL and nuoM2 and nuoN) or (nuoA and nuoB2 and nuoC and nuoD2 and nuoE and SCO6560 and nuoG and nuoH and nuoI and nuoJ2 and nuoK and nuoL and nuoM2 and nuoN) or (nuoA2 and nuoB2 and nuoC and nuoD2 and nuoE and SCO6560 and nuoG and nuoH and nuoI and nuoJ2 and nuoK and nuoL and nuoM2 and nuoN) or (nuoA and nuoB and nuoC and nuoD and nuoE and SCO6560 and nuoG and nuoH and nuoI and nuoJ2 and nuoK and nuoL and nuoM2 and nuoN) or (nuoA2 and nuoB and nuoC and nuoD and nuoE and SCO6560 and nuoG and nuoH and nuoI and nuoJ2 and nuoK and nuoL and nuoM2 and nuoN) or (nuoA and nuoB2 and nuoC and nuoD and nuoE and SCO6560 and nuoG and nuoH and nuoI and nuoJ2 and nuoK and nuoL and nuoM2 and nuoN) or (nuoA2 and nuoB2 and nuoC and nuoD and nuoE and SCO6560 and nuoG and nuoH and nuoI and nuoJ2 and nuoK and nuoL and nuoM2 and nuoN) or (nuoA and nuoB and nuoC and nuoD2 and nuoE and nuoF and nuoG and nuoH2 and nuoI and nuoJ2 and nuoK and nuoL and nuoM2 and nuoN) or (nuoA2 and nuoB and nuoC and nuoD2 and nuoE and nuoF and nuoG and nuoH2 and nuoI and nuoJ2 and nuoK and nuoL and nuoM2 and nuoN) or (nuoA and nuoB2 and nuoC and nuoD2 and nuoE and nuoF and nuoG and nuoH2 and nuoI and nuoJ2 and nuoK and nuoL and nuoM2 and nuoN) or (nuoA2 and nuoB2 and nuoC and nuoD2 and nuoE and nuoF and nuoG and nuoH2 and nuoI and nuoJ2 and nuoK and nuoL and nuoM2 and nuoN) or (nuoA and nuoB and nuoC and nuoD and nuoE and nuoF and nuoG and nuoH2 and nuoI and nuoJ2 and nuoK and nuoL and nuoM2 and nuoN) or (nuoA2 and nuoB and nuoC and nuoD and nuoE and nuoF and nuoG and nuoH2 and nuoI and nuoJ2 and nuoK and nuoL and nuoM2 and nuoN) or (nuoA and nuoB2 and nuoC and nuoD and nuoE and nuoF and nuoG and nuoH2 and nuoI and nuoJ2 and nuoK and nuoL and nuoM2 and nuoN) or (nuoA2 and nuoB2 and nuoC and nuoD and nuoE and nuoF and nuoG and nuoH2 and nuoI and nuoJ2 and nuoK and nuoL and nuoM2 and nuoN) or (nuoA and nuoB and nuoC and nuoD2 and nuoE and SCO6560 and nuoG and nuoH2 and nuoI and nuoJ2 and nuoK and nuoL and nuoM2 and nuoN) or (nuoA2 and nuoB and nuoC and nuoD2 and nuoE and SCO6560 and nuoG and nuoH2 and nuoI and nuoJ2 and nuoK and nuoL and nuoM2 and nuoN) or (nuoA and nuoB2 and nuoC and nuoD2 and nuoE and SCO6560 and nuoG and nuoH2 and nuoI and nuoJ2 and nuoK and nuoL and nuoM2 and nuoN) or (nuoA2 and nuoB2 and nuoC and nuoD2 and nuoE and SCO6560 and nuoG and nuoH2 and nuoI and nuoJ2 and nuoK and nuoL and nuoM2 and nuoN) or (nuoA and nuoB and nuoC and nuoD and nuoE and SCO6560 and nuoG and nuoH2 and nuoI and nuoJ2 and nuoK and nuoL and nuoM2 and nuoN) or (nuoA2 and nuoB and nuoC and nuoD and nuoE and SCO6560 and nuoG and nuoH2 and nuoI and nuoJ2 and nuoK and nuoL and nuoM2 and nuoN) or (nuoA and nuoB2 and nuoC and nuoD and nuoE and SCO6560 and nuoG and nuoH2 and nuoI and nuoJ2 and nuoK and nuoL and nuoM2 and nuoN) or (nuoA2 and nuoB2 and nuoC and nuoD and nuoE and SCO6560 and nuoG and nuoH2 and nuoI and nuoJ2 and nuoK and nuoL and nuoM2 and nuoN) or (nuoA and nuoB and nuoC and nuoD2 and nuoE and nuoF and nuoG and nuoH and nuoI2 and nuoJ2 and nuoK and nuoL and nuoM2 and nuoN) or (nuoA2 and nuoB and nuoC and nuoD2 and nuoE and nuoF and nuoG and nuoH and nuoI2 and nuoJ2 and nuoK and nuoL and nuoM2 and nuoN) or (nuoA and nuoB2 and nuoC and nuoD2 and nuoE and nuoF and nuoG and nuoH and nuoI2 and nuoJ2 and nuoK and nuoL and nuoM2 and nuoN) or (nuoA2 and nuoB2 and nuoC and nuoD2 and nuoE and nuoF and nuoG and nuoH and nuoI2 and nuoJ2 and nuoK and nuoL and nuoM2 and nuoN) or (nuoA and nuoB and nuoC and nuoD and nuoE and nuoF and nuoG and nuoH and nuoI2 and nuoJ2 and nuoK and nuoL and nuoM2 and nuoN) or (nuoA2 and nuoB and nuoC and nuoD and nuoE and nuoF and nuoG and nuoH and nuoI2 and nuoJ2 and nuoK and nuoL and nuoM2 and nuoN) or (nuoA and nuoB2 and nuoC and nuoD and nuoE and nuoF and nuoG and nuoH and nuoI2 and nuoJ2 and nuoK and nuoL and nuoM2 and nuoN) or (nuoA2 and nuoB2 and nuoC and nuoD and nuoE and nuoF and nuoG and nuoH and nuoI2 and nuoJ2 and nuoK and nuoL and nuoM2 and nuoN) or (nuoA and nuoB and nuoC and nuoD2 and nuoE and SCO6560 and nuoG and nuoH and nuoI2 and nuoJ2 and nuoK and nuoL and nuoM2 and nuoN) or (nuoA2 and nuoB and nuoC and nuoD2 and nuoE and SCO6560 and nuoG and nuoH and nuoI2 and nuoJ2 and nuoK and nuoL and nuoM2 and nuoN) or (nuoA and nuoB2 and nuoC and nuoD2 and nuoE and SCO6560 and nuoG and nuoH and nuoI2 and nuoJ2 and nuoK and nuoL and nuoM2 and nuoN) or (nuoA2 and nuoB2 and nuoC and nuoD2 and nuoE and SCO6560 and nuoG and nuoH and nuoI2 and nuoJ2 and nuoK and nuoL and nuoM2 and nuoN) or (nuoA and nuoB and nuoC and nuoD and nuoE and SCO6560 and nuoG and nuoH and nuoI2 and nuoJ2 and nuoK and nuoL and nuoM2 and nuoN) or (nuoA2 and nuoB and nuoC and nuoD and nuoE and SCO6560 and nuoG and nuoH and nuoI2 and nuoJ2 and nuoK and nuoL and nuoM2 and nuoN) or (nuoA and nuoB2 and nuoC and nuoD and nuoE and SCO6560 and nuoG and nuoH and nuoI2 and nuoJ2 and nuoK and nuoL and nuoM2 and nuoN) or (nuoA2 and nuoB2 and nuoC and nuoD and nuoE and SCO6560 and nuoG and nuoH and nuoI2 and nuoJ2 and nuoK and nuoL and nuoM2 and nuoN) or (nuoA and nuoB and nuoC and nuoD2 and nuoE and nuoF and nuoG and nuoH2 and nuoI2 and nuoJ2 and nuoK and nuoL and nuoM2 and nuoN) or (nuoA2 and nuoB and nuoC and nuoD2 and nuoE and nuoF and nuoG and nuoH2 and nuoI2 and nuoJ2 and nuoK and nuoL and nuoM2 and nuoN) or (nuoA and nuoB2 and nuoC and nuoD2 and nuoE and nuoF and nuoG and nuoH2 and nuoI2 and nuoJ2 and nuoK and nuoL and nuoM2 and nuoN) or (nuoA2 and nuoB2 and nuoC and nuoD2 and nuoE and nuoF and nuoG and nuoH2 and nuoI2 and nuoJ2 and nuoK and nuoL and nuoM2 and nuoN) or (nuoA and nuoB and nuoC and nuoD and nuoE and nuoF and nuoG and nuoH2 and nuoI2 and nuoJ2 and nuoK and nuoL and nuoM2 and nuoN) or (nuoA2 and nuoB and nuoC and nuoD and nuoE and nuoF and nuoG and nuoH2 and nuoI2 and nuoJ2 and nuoK and nuoL and nuoM2 and nuoN) or (nuoA and nuoB2 and nuoC and nuoD and nuoE and nuoF and nuoG and nuoH2 and nuoI2 and nuoJ2 and nuoK and nuoL and nuoM2 and nuoN) or (nuoA2 and nuoB2 and nuoC and nuoD and nuoE and nuoF and nuoG and nuoH2 and nuoI2 and nuoJ2 and nuoK and nuoL and nuoM2 and nuoN) or (nuoA and nuoB and nuoC and nuoD2 and nuoE and SCO6560 and nuoG and nuoH2 and nuoI2 and nuoJ2 and nuoK and nuoL and nuoM2 and nuoN) or (nuoA2 and nuoB and nuoC and nuoD2 and nuoE and SCO6560 and nuoG and nuoH2 and nuoI2 and nuoJ2 and nuoK and nuoL and nuoM2 and nuoN) or (nuoA and nuoB2 and nuoC and nuoD2 and nuoE and SCO6560 and nuoG and nuoH2 and nuoI2 and nuoJ2 and nuoK and nuoL and nuoM2 and nuoN) or (nuoA2 and nuoB2 and nuoC and nuoD2 and nuoE and SCO6560 and nuoG and nuoH2 and nuoI2 and nuoJ2 and nuoK and nuoL and nuoM2 and nuoN) or (nuoA and nuoB and nuoC and nuoD and nuoE and SCO6560 and nuoG and nuoH2 and nuoI2 and nuoJ2 and nuoK and nuoL and nuoM2 and nuoN) or (nuoA2 and nuoB and nuoC and nuoD and nuoE and SCO6560 and nuoG and nuoH2 and nuoI2 and nuoJ2 and nuoK and nuoL and nuoM2 and nuoN) or (nuoA and nuoB2 and nuoC and nuoD and nuoE and SCO6560 and nuoG and nuoH2 and nuoI2 and nuoJ2 and nuoK and nuoL and nuoM2 and nuoN) or (nuoA2 and nuoB2 and nuoC and nuoD and nuoE and SCO6560 and nuoG and nuoH2 and nuoI2 and nuoJ2 and nuoK and nuoL and nuoM2 and nuoN) or (nuoA and nuoB and nuoC and nuoD2 and nuoE and nuoF and nuoG and nuoH and nuoI and nuoJ and nuoK2 and nuoL and nuoM2 and nuoN) or (nuoA2 and nuoB and nuoC and nuoD2 and nuoE and nuoF and nuoG and nuoH and nuoI and nuoJ and nuoK2 and nuoL and nuoM2 and nuoN) or (nuoA and nuoB2 and nuoC and nuoD2 and nuoE and nuoF and nuoG and nuoH and nuoI and nuoJ and nuoK2 and nuoL and nuoM2 and nuoN)